Path2Models BMID000000141303: D-Alanine metabolism
Organism: Mycobacterium intracellulare MOTT-02
2 reactions and 2 genes.
The model assigns no subsystems; reactions are grouped by the KEGG pathway of their KEGG reaction, so a group may be only a fragment of its pathway. Arrows are two-way because the pipeline did not curate directions.

1. D-alanine:D-alanine ligase (ADP-forming) (MNXR614_i), EC 6.3.2.4
   H(+) + D-alanyl-D-alanine + ADP + phosphate ⇌ 2 D-alanine zwitterion + ATP  (intracellular)
   Genes: OCO_36500

2. alanine racemase (MNXR626_i), EC 5.1.1.1
   D-alanine zwitterion ⇌ L-alanine zwitterion  (intracellular)
   Genes: OCO_42440